One subsystem of C3R15 (sirno/niche_expansion_data), a genome-scale metabolic model of an organism or community that the file does not name: 82 reactions and 56 genes.
The model file names no subsystems; reactions are grouped by the subsystem or pathway that their identifiers have in BiGG, VMH, KEGG or MetaCyc, so a group may be only a fragment of its pathway.

1. Arabinose-5-phosphate isomerase, EC 5.3.1.13
   D-Ribulose 5-phosphate <-> D-Arabinose 5-phosphate  (cytosol)
   Genes: SEED_fig_6666666_289271_peg_1346

2. Alpha-amylase (periplasm)
   1,4-alpha-D-glucan -> Maltohexaose  (periplasm)
   Genes: SEED_fig_6666666_289271_peg_136

3. N-acetylmuramate 6-phosphate hydrolase, EC 4.2.1.126
   N-acetylmuramate 6-phosphate + H2O -> N-Acetyl-D-glucosamine 6-phosphate + D-Lactate  (cytosol)
   Genes: SEED_fig_6666666_289271_peg_1882

4. Alcohol dehydrogenase (methanol), EC 1.1.1.244
   Methanol + NAD+ <-> Formaldehyde + H+ + NADH  (cytosol)
   Genes: SEED_fig_6666666_289271_peg_2610

5. Alcohol dehydrogenase (glycerol), EC 1.1.1.72
   D-Glyceraldehyde + H+ + NADH <-> Glycerol + NAD+  (cytosol)
   Genes: SEED_fig_6666666_289271_peg_2139

6. Alcohol dehydrogenase (butanol), EC 1.1.1, 1.1.1.-
   NAD+ + Butanol <-> Butanal + H+ + NADH  (cytosol)
   Genes: SEED_fig_6666666_289271_peg_2610

7. Aldehyde dehydrogenase (butanal, NAD)
   Butanal + H2O + NAD+ -> Butyrate (n-C4:0) + 2 H+ + NADH  (cytosol)
   Genes: SEED_fig_6666666_289271_peg_3180

8. Butyraldehyde:ferredoxin oxidoreductase
   Butanal + H2O + Ferredoxin (oxidized form 4:2) <-> Butyrate (n-C4:0) + 3 H+ + Ferredoxin (reduced form 4:2)  (cytosol)

9. Acetyl-CoA:butyrate-CoA transferase, EC 2.8.3.8
   Acetyl-CoA + Butyrate (n-C4:0) -> Acetate + Butanoyl-CoA  (cytosol)
   Genes: SEED_fig_6666666_289271_peg_2923

10. 4-methyl-2-oxopentaoate dehydrogenase (ferredoxin)
   4-Methyl-2-oxopentanoate + CoA + Ferredoxin (oxidized form 4:2) <-> CO2 + H+ + Isovaleryl-CoA + Ferredoxin (reduced form 4:2)  (cytosol)

11. 3-oxoacid CoA-transferase (Succinyl-CoA: 3-methylbutanoate)
   Succinyl-CoA + 3-Methylbutanoic acid <-> Succinate + Isovaleryl-CoA  (cytosol)

12. Methylisocitrate lyase, EC 4.1.3.30
   Methylisocitrate <-> Pyruvate + Succinate  (cytosol)
   Genes: SEED_fig_6666666_289271_peg_2072

13. Propanoyl-CoA: succinate CoA-transferase, EC 2.8.3.1
   Propanoyl-CoA + Succinate -> Propionate (n-C3:0) + Succinyl-CoA  (cytosol)
   Genes: SEED_fig_6666666_289271_peg_1776

14. Acetate-CoA ligase (ADP-forming), EC 6.2.1.13
   ATP + CoA + Propionate (n-C3:0) -> ADP + Phosphate + Propanoyl-CoA  (cytosol)
   Genes: SEED_fig_6666666_289271_peg_1618

15. Methylmalonyl-CoA mutase
   Succinyl-CoA -> (S)-Methylmalonyl-CoA  (cytosol)
   Genes: SEED_fig_6666666_289271_peg_1167

16. Methylmalonyl-CoA epimerase, EC 5.1.99.1
   (R)-Methylmalonyl-CoA <-> (S)-Methylmalonyl-CoA  (cytosol)
   Genes: SEED_fig_6666666_289271_peg_2793

17. Methylmalonyl-CoA mutase, EC 5.4.99.2
   Succinyl-CoA -> (R)-Methylmalonyl-CoA  (cytosol)
   Genes: SEED_fig_6666666_289271_peg_1167 or SEED_fig_6666666_289271_peg_1436

18. Aldehyde dehydrogenase (propanal, NADP)
   H2O + NADP+ + Propanal -> 2 H+ + NADPH + Propionate (n-C3:0)  (cytosol)
   Genes: SEED_fig_6666666_289271_peg_1628

19. Allantoate amidohydrolase, EC 3.5.3.9
   Allantoate + 2 H+ + 2 H2O -> CO2 + 2 Ammonium + (-)-Ureidoglycolate  (cytosol)

20. L-fucose isomerase, EC 5.3.1.3
   D Arabinose <-> D-Ribulose  (cytosol)
   Genes: SEED_fig_6666666_289271_peg_1007 or SEED_fig_6666666_289271_peg_821

21. 3,5-cyclic-nucleotide phosphodiesterase
   H2O + Cyclic diguanosine monophosphate -> H+ + 5-Phosphoguanylyl(3->5)guanosine  (cytosol)
   Genes: SEED_fig_6666666_289271_peg_1406 or SEED_fig_6666666_289271_peg_203

22. Deoxyribokinase, EC 2.7.1.15
   ATP + Deoxyribose -> 2-Deoxy-D-ribose 5-phosphate + ADP + H+  (cytosol)

23. Deoxyribose-phosphate aldolase, EC 4.1.2.4
   2-Deoxy-D-ribose 5-phosphate -> Acetaldehyde + Glyceraldehyde 3-phosphate  (cytosol)
   Genes: SEED_fig_6666666_289271_peg_1819

24. Aldehyde dehydrogenase (acetaldehyde, NAD), EC 1.2.1.5
   Acetaldehyde + H2O + NAD+ -> Acetate + 2 H+ + NADH  (cytosol)
   Genes: SEED_fig_6666666_289271_peg_1628 or SEED_fig_6666666_289271_peg_2726 or SEED_fig_6666666_289271_peg_3180 or SEED_fig_6666666_289271_peg_963

25. Aldehyde dehydrogenase (acetaldehyde, NADP), EC 1.2.1.5
   Acetaldehyde + H2O + NADP+ -> Acetate + 2 H+ + NADPH  (cytosol)
   Genes: SEED_fig_6666666_289271_peg_1628

26. Tagatose-bisphosphate aldolase, EC 4.1.2.40
   D-Tagatose 1,6-biphosphate <-> Dihydroxyacetone phosphate + Glyceraldehyde 3-phosphate  (cytosol)

27. L-fuculose 1-phosphate aldolase, EC 4.1.2.17
   L-Fuculose 1-phosphate <-> Dihydroxyacetone phosphate + L-Lactaldehyde  (cytosol)

28. Glycerol-3-phosphate dehydrogenase (NADP), EC 1.1.1.94
   Glycerol 3-phosphate + NADP+ <-> Dihydroxyacetone phosphate + H+ + NADPH  (cytosol)
   Genes: SEED_fig_6666666_289271_peg_2025

29. Rhamnulose-1-phosphate aldolase, EC 4.1.2.19
   L-Rhamnulose 1-phosphate <-> Dihydroxyacetone phosphate + L-Lactaldehyde  (cytosol)
   Genes: SEED_fig_6666666_289271_peg_822

30. Lactaldehyde dehydrogenase, EC 1.2.1.22
   H2O + L-Lactaldehyde + NAD+ -> 2 H+ + L-Lactate + NADH  (cytosol)
   Genes: SEED_fig_6666666_289271_peg_1628 or SEED_fig_6666666_289271_peg_3180 or SEED_fig_6666666_289271_peg_824

31. Lacaldehyde reductase (S-propane-1,2-diol forming), EC 1.1.1.77
   H+ + L-Lactaldehyde + NADH <-> (S)-Propane-1,2-diol + NAD+  (cytosol)
   Genes: SEED_fig_6666666_289271_peg_2610 or SEED_fig_6666666_289271_peg_3180

32. D(-)-tartrate dehydratase, EC 4.2.1.81
   D-tartrate -> H2O + Oxaloacetate  (cytosol)
   Genes: SEED_fig_6666666_289271_peg_481

33. L-fucose isomerase, EC 5.3.1.3
   L-Fucose <-> L-fuculose  (cytosol)
   Genes: SEED_fig_6666666_289271_peg_821

34. L-fuculokinase, EC 2.7.1.51
   ATP + L-fuculose -> ADP + L-Fuculose 1-phosphate + H+  (cytosol)

35. Glycerol-3-phosphatase, EC 3.1.3.21
   Glycerol 3-phosphate + H2O -> Glycerol + Phosphate  (cytosol)
   Genes: SEED_fig_6666666_289271_peg_1296

36. D-galactose 1-phosphatase, EC 3.1.3.94
   Alpha-D-Galactose 1-phosphate + H2O -> D-Galactose + Phosphate  (periplasm)
   Genes: SEED_fig_6666666_289271_peg_1533

37. A-galactosidase (melibiose), EC 3.2.1.22
   H2O + Melibiose -> D-Galactose + D-Glucose  (cytosol)
   Genes: SEED_fig_6666666_289271_peg_1531

38. Galactokinase, EC 2.7.1.6
   ATP + D-Galactose <-> ADP + Alpha-D-Galactose 1-phosphate + H+  (cytosol)

39. UDPglucose--hexose-1-phosphate uridylyltransferase, EC 2.7.7.12
   Alpha-D-Galactose 1-phosphate + UDPglucose <-> D-Glucose 1-phosphate + UDPgalactose  (cytosol)

40. Phosphoglucomutase, EC 5.4.2.5
   D-Glucose 1-phosphate <-> D-Glucose 6-phosphate  (cytosol)
   Genes: SEED_fig_6666666_289271_peg_1686 or SEED_fig_6666666_289271_peg_312

41. Alpha,alpha-trehalose-phosphate synthase (UDP-forming), EC 2.4.1.15
   D-Glucose 6-phosphate + UDPglucose -> H+ + Alpha,alpha'-Trehalose 6-phosphate + UDP  (cytosol)
   Genes: SEED_fig_6666666_289271_peg_2525

42. Trehalose-phosphatase, EC 3.1.3.12
   H2O + Alpha,alpha'-Trehalose 6-phosphate -> Phosphate + Trehalose  (cytosol)
   Genes: SEED_fig_6666666_289271_peg_2525

43. Maltose trehalose isomerase, EC 5.4.99.16
   Trehalose <-> Maltose  (cytosol)
   Genes: SEED_fig_6666666_289271_peg_134

44. Amylomaltase (maltohexaose), EC 2.4.1.25
   Maltose + Maltohexaose -> D-Glucose + Maltoheptaose  (cytosol)

45. Xylose isomerase, EC 5.3.1.5
   D-Glucose <-> D-Fructose  (cytosol)

46. Hexokinase (D-fructose:ATP), EC 2.7.1.4
   ATP + D-Fructose -> ADP + D-Fructose 6-phosphate + H+  (cytosol)
   Genes: SEED_fig_6666666_289271_peg_2152

47. D-fructose 6-phosphate phosphatase
   D-Fructose 6-phosphate + H2O -> D-Fructose + Phosphate  (cytosol)
   Genes: SEED_fig_6666666_289271_peg_1296

48. Mannose-6-phosphate isomerase, EC 5.3.1.8
   D-Mannose 6-phosphate <-> D-Fructose 6-phosphate  (cytosol)
   Genes: SEED_fig_6666666_289271_peg_1375 or SEED_fig_6666666_289271_peg_2994 or SEED_fig_6666666_289271_peg_482

49. Maltodextrin glucosidase (maltoheptaose), EC 3.2.1.20
   H2O + Maltoheptaose -> D-Glucose + Maltohexaose  (cytosol)
   Genes: SEED_fig_6666666_289271_peg_1531

50. Maltodextrin glucosidase (maltohexaose), EC 3.2.1.20
   H2O + Maltohexaose -> D-Glucose + Maltopentaose  (cytosol)
   Genes: SEED_fig_6666666_289271_peg_1531

51. Maltodextrin glucosidase (maltopentaose), EC 3.2.1.74
   H2O + Maltopentaose -> D-Glucose + Maltotetraose  (cytosol)
   Genes: SEED_fig_6666666_289271_peg_1531

52. Maltodextrin glucosidase (maltotetraose)
   H2O + Maltotetraose -> D-Glucose + Maltotriose  (cytosol)
   Genes: SEED_fig_6666666_289271_peg_1531

53. Maltodextrin glucosidase (maltotriose), EC 3.2.1.20
   H2O + Maltotriose -> D-Glucose + Maltose  (cytosol)
   Genes: SEED_fig_6666666_289271_peg_1531

54. UDPglucose 4-epimerase, EC 5.1.3.2
   UDPglucose <-> UDPgalactose  (cytosol)
   Genes: SEED_fig_6666666_289271_peg_1003 or SEED_fig_6666666_289271_peg_2236 or SEED_fig_6666666_289271_peg_68

55. Galactitol-1-phosphate dehydrogenase, EC 1.1.1.251, 1.1.1.
   Galactitol 1-phosphate + NAD+ <-> H+ + NADH + D-Tagatose 6-phosphate  (cytosol)

56. Phosphofructokinase, EC 2.7.1.56
   ATP + D-Tagatose 6-phosphate -> ADP + H+ + D-Tagatose 1,6-biphosphate  (cytosol)
   Genes: SEED_fig_6666666_289271_peg_2297

57. Glucuronate isomerase (D-glucuronate), EC 5.3.1.12
   D-Glucuronate <-> D-Fructuronate  (cytosol)

58. Mannonate oxidoreductase, EC 1.1.1.57
   D-Mannonate + NAD+ <-> D-Fructuronate + H+ + NADH  (cytosol)
   Genes: SEED_fig_6666666_289271_peg_2155

59. Hydroxypyruvate isomerase, EC 5.3.1.22
   Hydroxypyruvate <-> 2-Hydroxy-3-oxopropanoate  (cytosol)
   Genes: SEED_fig_6666666_289271_peg_2154

60. Hydroxypyruvate reductase (NADH), EC 1.1.1.81
   H+ + Hydroxypyruvate + NADH -> (R)-Glycerate + NAD+  (cytosol)
   Genes: SEED_fig_6666666_289271_peg_3094

61. 2-methylcitrate dehydratase, EC 4.2.1.79
   2-Methylcitrate -> Cis-2-Methylaconitate + H2O  (cytosol)

62. 2-methylisocitrate dehydratase, EC 4.2.1.99
   Cis-2-Methylaconitate + H2O <-> Methylisocitrate  (cytosol)
   Genes: SEED_fig_6666666_289271_peg_1321

63. D-mannonate hydrolyase, EC 4.2.1.8
   D-Mannonate -> 2-Dehydro-3-deoxy-D-gluconate + H2O  (cytosol)

64. 2-dehydro-3-deoxygluconokinase, EC 2.7.1.45
   2-Dehydro-3-deoxy-D-gluconate + ATP -> 2-Dehydro-3-deoxy-D-gluconate 6-phosphate + ADP + H+  (cytosol)
   Genes: SEED_fig_6666666_289271_peg_3044

65. Ring 1,2-phenylacetyl-CoA epoxidase (NADPH)
   H+ + NADPH + O2 + Phenylacetyl-CoA -> H2O + NADP+ + Ring 1,2-epoxyphenylacetyl-CoA  (cytosol)
   Genes: (SEED_fig_6666666_289271_peg_724 and SEED_fig_6666666_289271_peg_725 and SEED_fig_6666666_289271_peg_727) or (SEED_fig_6666666_289271_peg_724 and SEED_fig_6666666_289271_peg_725 and SEED_fig_6666666_289271_peg_726 and SEED_fig_6666666_289271_peg_727)

66. Ring 1,2-epoxyphenylacetyl-CoA isomerase (oxepin-CoA forming)
   Ring 1,2-epoxyphenylacetyl-CoA <-> 2-oxepin-2(3H)-ylideneacetyl-CoA  (cytosol)
   Genes: SEED_fig_6666666_289271_peg_722

67. Oxepin-CoA hydrolase/ 3-oxo-5,6-dehydrosuberyl-CoA semialdehyde dehydrogenase (NADP+)
   2-oxepin-2(3H)-ylideneacetyl-CoA + 2 H2O + NADP+ -> 3-oxo-5,6-dehydrosuberyl-CoA + 2 H+ + NADPH  (cytosol)
   Genes: SEED_fig_6666666_289271_peg_716

68. 3-oxo-5,6-dehydrosuberyl-CoA thiolase, EC 2.3.1.223
   3-oxo-5,6-dehydrosuberyl-CoA + CoA -> 2,3-dehydroadipyl-CoA + Acetyl-CoA  (cytosol)
   Genes: SEED_fig_6666666_289271_peg_717 and SEED_fig_6666666_289271_peg_722

69. 2,3-dehydroadipyl-CoA hydratase, EC 4.2.1.17
   2,3-dehydroadipyl-CoA + H2O <-> (3S)-3-Hydroxyadipyl-CoA  (cytosol)

70. 3-hydroxyadipyl-CoA dehydrogenase (NAD+), EC 1.1.1.35
   (3S)-3-Hydroxyadipyl-CoA + NAD+ <-> H+ + NADH + 3-Oxoadipyl-CoA  (cytosol)

71. Acetyl-CoA:hexanoate-CoA transferase, EC 2.8.3.8
   Acetyl-CoA + Hexanoate (n-C6:0) -> Acetate + Hexanoyl-CoA (n-C6:0CoA)  (cytosol)
   Genes: SEED_fig_6666666_289271_peg_2923

72. Phosphoglycolate phosphatase, EC 3.1.3.18
   2-Phosphoglycolate + H2O -> Glycolate + Phosphate  (cytosol)
   Genes: SEED_fig_6666666_289271_peg_3067 or SEED_fig_6666666_289271_peg_993

73. Phosphomannomutase, EC 5.4.2.8
   D-Mannose 1-phosphate <-> D-Mannose 6-phosphate  (cytosol)
   Genes: SEED_fig_6666666_289271_peg_1691 or SEED_fig_6666666_289271_peg_2501

74. Mannose 6-phosphate phosphatase
   H2O + D-Mannose 6-phosphate -> D-Mannose + Phosphate  (cytosol)
   Genes: SEED_fig_6666666_289271_peg_1296

75. Hexokinase (D-mannose:ATP), EC 2.7.1.7
   ATP + D-Mannose -> ADP + H+ + D-Mannose 6-phosphate  (cytosol)

76. Ribose 5-phosphate phosphatase
   H2O + Alpha-D-Ribose 5-phosphate -> Phosphate + D-Ribose  (cytosol)
   Genes: SEED_fig_6666666_289271_peg_1296

77. L-rhamnose isomerase, EC 5.3.1.14
   L-Rhamnose <-> L-Rhamnulose  (cytosol)

78. Rhamnulokinase, EC 2.7.1.5
   ATP + L-Rhamnulose -> ADP + H+ + L-Rhamnulose 1-phosphate  (cytosol)

79. Sucrose hydrolyzing enzyme, EC 3.2.1.48
   H2O + Sucrose -> D-Fructose + D-Glucose  (cytosol)

80. Taurine dioxygenase, EC 1.14.11.17
   2-Oxoglutarate + O2 + Taurine -> Aminoacetaldehyde + CO2 + H+ + Sulfite + Succinate  (cytosol)

81. Xylose isomerase, EC 5.3.1.5
   D-Xylose <-> D-Xylulose  (cytosol)

82. Xylulokinase, EC 2.7.1.17
   ATP + D-Xylulose -> ADP + H+ + D-Xylulose 5-phosphate  (cytosol)

Genes: SEED_fig_6666666_289271_peg_1346, SEED_fig_6666666_289271_peg_136, SEED_fig_6666666_289271_peg_1618, SEED_fig_6666666_289271_peg_1882, SEED_fig_6666666_289271_peg_2610, SEED_fig_6666666_289271_peg_2139, SEED_fig_6666666_289271_peg_1628, SEED_fig_6666666_289271_peg_2726, SEED_fig_6666666_289271_peg_3180, SEED_fig_6666666_289271_peg_963, SEED_fig_6666666_289271_peg_1007, SEED_fig_6666666_289271_peg_821, SEED_fig_6666666_289271_peg_2923, SEED_fig_6666666_289271_peg_1406, SEED_fig_6666666_289271_peg_203, SEED_fig_6666666_289271_peg_3044, SEED_fig_6666666_289271_peg_1819, SEED_fig_6666666_289271_peg_481, SEED_fig_6666666_289271_peg_1296, SEED_fig_6666666_289271_peg_2025, SEED_fig_6666666_289271_peg_1533, SEED_fig_6666666_289271_peg_1531, SEED_fig_6666666_289271_peg_2152, SEED_fig_6666666_289271_peg_2154, SEED_fig_6666666_289271_peg_3094, SEED_fig_6666666_289271_peg_824, SEED_fig_6666666_289271_peg_1375, SEED_fig_6666666_289271_peg_2994, SEED_fig_6666666_289271_peg_482, SEED_fig_6666666_289271_peg_2155, SEED_fig_6666666_289271_peg_2072, SEED_fig_6666666_289271_peg_1321, SEED_fig_6666666_289271_peg_2793, SEED_fig_6666666_289271_peg_1167, SEED_fig_6666666_289271_peg_1436, SEED_fig_6666666_289271_peg_134, SEED_fig_6666666_289271_peg_716, SEED_fig_6666666_289271_peg_717, SEED_fig_6666666_289271_peg_722, SEED_fig_6666666_289271_peg_724, SEED_fig_6666666_289271_peg_725, SEED_fig_6666666_289271_peg_727, SEED_fig_6666666_289271_peg_726, SEED_fig_6666666_289271_peg_2297, SEED_fig_6666666_289271_peg_3067, SEED_fig_6666666_289271_peg_993, SEED_fig_6666666_289271_peg_1686, SEED_fig_6666666_289271_peg_312, SEED_fig_6666666_289271_peg_1691, SEED_fig_6666666_289271_peg_2501, SEED_fig_6666666_289271_peg_1776, SEED_fig_6666666_289271_peg_822, SEED_fig_6666666_289271_peg_2525, SEED_fig_6666666_289271_peg_1003, SEED_fig_6666666_289271_peg_2236, SEED_fig_6666666_289271_peg_68

Subsystem: Alternate Carbon Metabolism